One subsystem of Lactobacillus selangorensis strain DSM 13344 (Tjmoutinho/Lactobacillus), a genome-scale metabolic model of Lactobacillus selangorensis: 8 reactions and 7 genes.
The model file names no subsystems; reactions are grouped by the subsystem or pathway that their identifiers have in BiGG, VMH, KEGG or MetaCyc, so a group may be only a fragment of its pathway.

1. sn-Glycero-3-phosphocholine glycerophosphohydrolase, EC 3.1.4.2, 3.1.4.46
   H2O + Glycerophosphocholine -> H+ + Glycerol-3-phosphate + Choline  (cytosol)
   Genes: 81857_._4_._peg_._1332 or 81857_._4_._peg_._535

2. sn-Glycerol-3-phosphate:NADP+ 2-oxidoreductase, EC 1.1.1.94
   NADP + Glycerol-3-phosphate <-> NADPH + H+ + Glycerone-phosphate  (cytosol)
   Genes: 81857_._4_._peg_._1291 or 81857_._4_._peg_._1291

3. sn-Glycerol-3-phosphate:NAD+ 2-oxidoreductase, EC 1.1.1.8, 1.1.1.94
   NAD + Glycerol-3-phosphate <-> NADH + H+ + Glycerone-phosphate  (cytosol)
   Genes: 81857_._4_._peg_._1291 or 81857_._4_._peg_._1291

4. sn-Glycero-3-phosphoethanolamine glycerophosphohydrolase, EC 3.1.4.2, 3.1.4.46
   H2O + Glycerophosphoethanolamine <-> H+ + Glycerol-3-phosphate + Aminoethanol  (cytosol)
   Genes: 81857_._4_._peg_._1332 or 81857_._4_._peg_._535

5. CTP:sn-glycerol-3-phosphate cytidylyltransferase, EC 2.7.7.39
   CTP + Glycerol-3-phosphate <-> PPi + CDPglycerol  (cytosol)
   Genes: 81857_._4_._peg_._1154

6. ethanolamine ammonia-lyase (acetaldehyde-forming), EC 4.3.1.7
   Aminoethanol <-> NH3 + Acetaldehyde  (cytosol)
   Genes: 81857_._4_._peg_._542

7. ATP:choline phosphotransferase, EC 2.7.1.32
   ATP + Choline <-> ADP + H+ + Phosphocholine  (cytosol)
   Genes: 81857_._4_._peg_._284

8. CTP:ethanolamine-phosphate cytidylyltransferase, EC 2.7.7.14
   CTP + Phosphoethanolamine <-> PPi + CDPethanolamine  (cytosol)
   Genes: 81857_._4_._peg_._47

Subsystem: Glycerophospholipid metabolism